Glycolysis / Gluconeogenesis in Bifidobacterium pseudolongum PV8-2
Subsystem of KBase model GCF_000800475.2, a genome-scale metabolic model of Bifidobacterium pseudolongum PV8-2. It holds 12 reactions and 15 genes.
The model file names no subsystems; reactions are grouped by the subsystem or pathway that their identifiers have in BiGG, VMH, KEGG or MetaCyc, so a group may be only a fragment of its pathway.

1. D-Glyceraldehyde-3-phosphate:NAD+ oxidoreductase(phosphorylating), EC 1.2.1.12, 1.2.1.59
   NAD + Phosphate + Glyceraldehyde3-phosphate <-> NADH + H+ + 1,3-Bisphospho-D-glycerate  (cytosol)
   Genes: AH67_RS06195

2. ATP:3-phospho-D-glycerate 1-phosphotransferase, EC 2.7.2.3
   ATP + 3-Phosphoglycerate <-> ADP + 1,3-Bisphospho-D-glycerate  (cytosol)
   Genes: AH67_RS04510

3. (S)-Lactate:NAD+ oxidoreductase, EC 1.1.1.27
   NAD + L-Lactate <-> NADH + Pyruvate + H+  (cytosol)
   Genes: AH67_RS06405 and AH67_RS01690

4. ATP:pyruvate 2-O-phosphotransferase, EC 2.7.1.40
   ATP + Pyruvate <-> ADP + Phosphoenolpyruvate + H+  (cytosol)
   Genes: AH67_RS05310

5. 2-phospho-D-glycerate hydro-lyase (phosphoenolpyruvate-forming), EC 4.2.1.11
   2-Phospho-D-glycerate <-> H2O + Phosphoenolpyruvate  (cytosol)
   Genes: AH67_RS05475

6. pyruvate:thiamin diphosphate acetaldehydetransferase (decarboxylating), EC 1.2.4.1, 2.2.1.6, 4.1.1.1
   Pyruvate + TPP + H+ -> CO2 + 2-Hydroxyethyl-ThPP  (cytosol)
   Genes: AH67_RS01405

7. D-glyceraldehyde-3-phosphate aldose-ketose-isomerase, EC 5.3.1.1
   Glyceraldehyde3-phosphate <-> Glycerone-phosphate  (cytosol)
   Genes: AH67_RS04505

8. 2-Phospho-D-glycerate 2,3-phosphomutase, EC 5.4.2.1, 5.4.2.11, 5.4.2.12
   2-Phospho-D-glycerate <-> 3-Phosphoglycerate  (cytosol)
   Genes: AH67_RS03960 and AH67_RS02410

9. Ethanol:NAD+ oxidoreductase, EC 1.1.1.1, 1.1.1.71
   NAD + Ethanol <-> NADH + H+ + Acetaldehyde  (cytosol)
   Genes: AH67_RS02015 and AH67_RS02355

10. alpha-D-Glucose 1-phosphate 1,6-phosphomutase, EC 5.4.2.2, 5.4.2.5
   Glucose-1-phosphate <-> D-glucose-6-phosphate  (cytosol)
   Genes: AH67_RS05385 and AH67_RS02270

11. alpha-D-Glucose 6-phosphate ketol-isomerase, EC 5.1.3.15, 5.3.1.9
   D-glucose-6-phosphate <-> beta-D-Glucose 6-phosphate  (cytosol)
   Genes: AH67_RS01500

12. beta-D-Glucose 6-phosphate ketol-isomerase, EC 5.3.1.9
   beta-D-Glucose 6-phosphate <-> D-fructose-6-phosphate  (cytosol)
   Genes: AH67_RS01500

Genes: AH67_RS05310, AH67_RS06195, AH67_RS01500, AH67_RS06405, AH67_RS01690, AH67_RS04505, AH67_RS04510, AH67_RS03960, AH67_RS02410, AH67_RS02015, AH67_RS02355, AH67_RS01405, AH67_RS05475, AH67_RS05385, AH67_RS02270